One subsystem of Shewanella_sp_A9_bc55_testmultiplegenomes (TheMEMOLab/SalmonMicrobialGenomeAtlas_SMGA), a genome-scale metabolic model of an organism or community that the file does not name: 74 reactions and 57 genes.
The model file names no subsystems; reactions are grouped by the subsystem or pathway that their identifiers have in BiGG, VMH, KEGG or MetaCyc, so a group may be only a fragment of its pathway.

reaction | equation | compartment | EC | gene rule | PMID
ATP diphosphohydrolase diphosphate forming | ATP + H2O => 2 H+ + Diphosphate + AMP | cytosol | 3.6.1.8 | Shewanella_sp._A9_bc55__testmultiplegenomes.RAST.CDS.4355 or Shewanella_sp._A9_bc55__testmultiplegenomes.RAST.CDS.768 | -
ATP diphosphate lyase cyclizing 3 5 cyclic AMP forming | ATP => H+ + Diphosphate + CAMP | cytosol | 4.6.1.1 | Shewanella_sp._A9_bc55__testmultiplegenomes.RAST.CDS.2493 or Shewanella_sp._A9_bc55__testmultiplegenomes.RAST.CDS.4147 | -
adenosine 3 5 phosphate 5 nucleotidohydrolase | H2O + CAMP <=> H+ + AMP | cytosol | 3.1.4.17, 3.1.4.53 | Shewanella_sp._A9_bc55__testmultiplegenomes.RAST.CDS.2036 | -
P1 P4 bis5 adenosyl tetraphosphate nucleotidebisphosphohydrolase | H2O + P1,P4-Bis(5'-adenosyl) tetraphosphate => 2 ADP | cytosol | 3.6.1.41 | Shewanella_sp._A9_bc55__testmultiplegenomes.RAST.CDS.3891 | -
ATP AMP phosphotransferase | ATP + H+ + AMP <=> 2 ADP | cytosol | 2.7.4.3 | Shewanella_sp._A9_bc55__testmultiplegenomes.RAST.CDS.5 | -
Adenosine 5 monophosphate phosphohydrolase | H2O + AMP => Phosphate + Adenosine | cytosol | 3.1.3.5 | Shewanella_sp._A9_bc55__testmultiplegenomes.RAST.CDS.68 or Shewanella_sp._A9_bc55__testmultiplegenomes.RAST.CDS.2873 or Shewanella_sp._A9_bc55__testmultiplegenomes.RAST.CDS.4362 or (Shewanella_sp._A9_bc55__testmultiplegenomes.RAST.CDS.1461 or Shewanella_sp._A9_bc55__testmultiplegenomes.RAST.CDS.384 or Shewanella_sp._A9_bc55__testmultiplegenomes.RAST.CDS.4474 or Shewanella_sp._A9_bc55__testmultiplegenomes.RAST.CDS.695 or Shewanella_sp._A9_bc55__testmultiplegenomes.RAST.CDS.1840) | -
Adenosine aminohydrolase | H2O + H+ + Adenosine => Ammonium + Inosine | cytosol | 3.5.4.4 | Shewanella_sp._A9_bc55__testmultiplegenomes.RAST.CDS.3294 | -
ATP inosine 5 phosphotransferase | ATP + Inosine => H+ + ADP + IMP | cytosol | 2.7.1.73 | Shewanella_sp._A9_bc55__testmultiplegenomes.RAST.CDS.7 | -
Inosine 5 monophosphate phosphohydrolase | H2O + IMP => Phosphate + Inosine | cytosol | 3.1.3.5, 3.1.3.99 | Shewanella_sp._A9_bc55__testmultiplegenomes.RAST.CDS.4362 or (Shewanella_sp._A9_bc55__testmultiplegenomes.RAST.CDS.384 or Shewanella_sp._A9_bc55__testmultiplegenomes.RAST.CDS.4474 or Shewanella_sp._A9_bc55__testmultiplegenomes.RAST.CDS.695 or Shewanella_sp._A9_bc55__testmultiplegenomes.RAST.CDS.1840 or Shewanella_sp._A9_bc55__testmultiplegenomes.RAST.CDS.1461) or Shewanella_sp._A9_bc55__testmultiplegenomes.RAST.CDS.4362 | -
Inosine ribohydrolase | H2O + Inosine <=> D-Ribose + Hypoxanthine | cytosol | 3.2.2.1, 3.2.2.2, 3.2.2.8 | Shewanella_sp._A9_bc55__testmultiplegenomes.RAST.CDS.4134 | -
IMP diphosphate phospho D ribosyltransferase | 5-Phospho-alpha-D-ribose 1-diphosphate + Hypoxanthine => H+ + Diphosphate + IMP | cytosol | 2.4.2.8 | Shewanella_sp._A9_bc55__testmultiplegenomes.RAST.CDS.3664 or Shewanella_sp._A9_bc55__testmultiplegenomes.RAST.CDS.1950 | -
IMP 1 2 hydrolase decyclizing | H2O + IMP <=> 5-Formamido-1-(5-phospho-D-ribosyl)imidazole-4-carboxamide | cytosol | 2.1.2.3, 3.5.4.10 | Shewanella_sp._A9_bc55__testmultiplegenomes.RAST.CDS.3431 | -
10 Formyltetrahydrofolate 5 phosphoribosyl 5 amino 4 imidazolecarboxamide formyltransferase | 10-Formyltetrahydrofolate + 5-Amino-1-(5-Phospho-D-ribosyl)imidazole-4-carboxamide <=> 5,6,7,8-Tetrahydrofolate + 5-Formamido-1-(5-phospho-D-ribosyl)imidazole-4-carboxamide | cytosol | 2.1.2.3 | Shewanella_sp._A9_bc55__testmultiplegenomes.RAST.CDS.3431 | -
10 Formyltetrahydrofolate 5 phosphoribosylglycinamide formyltransferase | 10-Formyltetrahydrofolate + N1-(5-Phospho-D-ribosyl)glycinamide <=> H+ + 5,6,7,8-Tetrahydrofolate + N2-Formyl-N1-(5-phospho-D-ribosyl)glycinamide | cytosol | 2.1.2.2 | Shewanella_sp._A9_bc55__testmultiplegenomes.RAST.CDS.74 | -
5 Phosphoribosylformylglycinamide L glutamine amido ligase ADP forming | ATP + H2O + L-Glutamine + N2-Formyl-N1-(5-phospho-D-ribosyl)glycinamide => H+ + ADP + Phosphate + L-Glutamate + 2-(Formamido)-N1-(5-phospho-D-ribosyl)acetamidine | cytosol | 6.3.5.3 | Shewanella_sp._A9_bc55__testmultiplegenomes.RAST.CDS.4502 and Shewanella_sp._A9_bc55__testmultiplegenomes.RAST.CDS.4502 | -
2 Formamido N1 5 phosphoribosylacetamidine cyclo ligase ADP forming | ATP + 2-(Formamido)-N1-(5-phospho-D-ribosyl)acetamidine => H+ + ADP + Phosphate + 5-amino-1-(5-phospho-D-ribosyl)imidazole | cytosol | 6.3.3.1 | Shewanella_sp._A9_bc55__testmultiplegenomes.RAST.CDS.75 | -
IMP NAD plus oxidoreductase | H2O + NAD+ + IMP <=> H+ + NADH + Xanthosine 5'-phosphate | cytosol | 1.1.1.205 | Shewanella_sp._A9_bc55__testmultiplegenomes.RAST.CDS.4497 | -
Xanthosine 5 phosphate L glutamine amido ligase AMP forming | ATP + H2O + L-Glutamine + Xanthosine 5'-phosphate => 3 H+ + Diphosphate + AMP + L-Glutamate + GMP | cytosol | 6.3.5.2 | Shewanella_sp._A9_bc55__testmultiplegenomes.RAST.CDS.4498 or Shewanella_sp._A9_bc55__testmultiplegenomes.RAST.CDS.4498 | -
Guanosine 5 monophosphate phosphohydrolase | H2O + GMP => Phosphate + Guanosine | cytosol | 3.1.3.5 | Shewanella_sp._A9_bc55__testmultiplegenomes.RAST.CDS.4362 or (Shewanella_sp._A9_bc55__testmultiplegenomes.RAST.CDS.1840 or Shewanella_sp._A9_bc55__testmultiplegenomes.RAST.CDS.4474 or Shewanella_sp._A9_bc55__testmultiplegenomes.RAST.CDS.384 or Shewanella_sp._A9_bc55__testmultiplegenomes.RAST.CDS.695 or Shewanella_sp._A9_bc55__testmultiplegenomes.RAST.CDS.1461) or Shewanella_sp._A9_bc55__testmultiplegenomes.RAST.CDS.4362 | -
ATP guanosine 5 phosphotransferase | ATP + Guanosine => H+ + ADP + GMP | cytosol | 2.7.1.73 | Shewanella_sp._A9_bc55__testmultiplegenomes.RAST.CDS.7 | -
Guanosine ribohydrolase | H2O + Guanosine <=> D-Ribose + Guanine | cytosol | 3.2.2.1, 3.2.2.8 | Shewanella_sp._A9_bc55__testmultiplegenomes.RAST.CDS.4134 | -
GMP diphosphate 5 phospho alpha D ribosyltransferase | 5-Phospho-alpha-D-ribose 1-diphosphate + Guanine => H+ + Diphosphate + GMP | cytosol | 2.4.2.22, 2.4.2.7, 2.4.2.8 | Shewanella_sp._A9_bc55__testmultiplegenomes.RAST.CDS.1950 or Shewanella_sp._A9_bc55__testmultiplegenomes.RAST.CDS.3664 | -
Deoxyguanosine orthophosphate ribosyltransferase | Phosphate + Deoxyguanosine <=> Guanine + 2-Deoxy-D-ribose 1-phosphate | cytosol | 2.4.2.1, 2.4.2.4 | (Shewanella_sp._A9_bc55__testmultiplegenomes.RAST.CDS.3730 or Shewanella_sp._A9_bc55__testmultiplegenomes.RAST.CDS.1655) or Shewanella_sp._A9_bc55__testmultiplegenomes.RAST.CDS.1418 | -
Deoxyadenosine orthophosphate ribosyltransferase | Phosphate + Deoxyadenosine <=> Adenine + 2-Deoxy-D-ribose 1-phosphate | cytosol | 2.4.2.1 | (Shewanella_sp._A9_bc55__testmultiplegenomes.RAST.CDS.1655 or Shewanella_sp._A9_bc55__testmultiplegenomes.RAST.CDS.3730) or Shewanella_sp._A9_bc55__testmultiplegenomes.RAST.CDS.1418 | -
Deoxyinosine orthophosphate ribosyltransferase | Phosphate + Deoxyinosine <=> Hypoxanthine + 2-Deoxy-D-ribose 1-phosphate | cytosol | 2.4.2.1, 2.4.2.4 | (Shewanella_sp._A9_bc55__testmultiplegenomes.RAST.CDS.3730 or Shewanella_sp._A9_bc55__testmultiplegenomes.RAST.CDS.1655) or Shewanella_sp._A9_bc55__testmultiplegenomes.RAST.CDS.1418 | -
inosine phosphate alpha D ribosyltransferase | Phosphate + Inosine <=> Alpha-D-Ribose 1-phosphate + Hypoxanthine | cytosol | 2.4.2.1, 2.4.2.15 | (Shewanella_sp._A9_bc55__testmultiplegenomes.RAST.CDS.1655 or Shewanella_sp._A9_bc55__testmultiplegenomes.RAST.CDS.3730) or Shewanella_sp._A9_bc55__testmultiplegenomes.RAST.CDS.1418 | -
Adenosine phosphate alpha D ribosyltransferase | Phosphate + Adenosine <=> Adenine + Alpha-D-Ribose 1-phosphate | cytosol | 2.4.2.1 | (Shewanella_sp._A9_bc55__testmultiplegenomes.RAST.CDS.1655 or Shewanella_sp._A9_bc55__testmultiplegenomes.RAST.CDS.3730) or Shewanella_sp._A9_bc55__testmultiplegenomes.RAST.CDS.1418 | -
AMP diphosphate phospho D ribosyltransferase | 5-Phospho-alpha-D-ribose 1-diphosphate + Adenine => H+ + Diphosphate + AMP | cytosol | 2.4.2.7, 2.4.2.8 | Shewanella_sp._A9_bc55__testmultiplegenomes.RAST.CDS.4755 | -
guanosine phosphate alpha D ribosyltransferase | Phosphate + Guanosine <=> Alpha-D-Ribose 1-phosphate + Guanine | cytosol | 2.4.2.1, 2.4.2.15 | (Shewanella_sp._A9_bc55__testmultiplegenomes.RAST.CDS.3730 or Shewanella_sp._A9_bc55__testmultiplegenomes.RAST.CDS.1655) or Shewanella_sp._A9_bc55__testmultiplegenomes.RAST.CDS.1418 | -
Xanthosine orthophosphate ribosyltransferase | Phosphate + Xanthosine <=> Alpha-D-Ribose 1-phosphate + Xanthine | cytosol | 2.4.2.-, 2.4.2.1 | (Shewanella_sp._A9_bc55__testmultiplegenomes.RAST.CDS.3730 or Shewanella_sp._A9_bc55__testmultiplegenomes.RAST.CDS.1655) or Shewanella_sp._A9_bc55__testmultiplegenomes.RAST.CDS.1418 | -
Xanthosine ribohydrolase | H2O + Xanthosine <=> D-Ribose + Xanthine | cytosol | 3.2.2.1, 3.2.2.8 | Shewanella_sp._A9_bc55__testmultiplegenomes.RAST.CDS.4134 | -
Xanthosine 5 phosphate phosphohydrolase | H2O + Xanthosine 5'-phosphate => Phosphate + Xanthosine | cytosol | 3.1.3.5 | Shewanella_sp._A9_bc55__testmultiplegenomes.RAST.CDS.4362 or (Shewanella_sp._A9_bc55__testmultiplegenomes.RAST.CDS.1840 or Shewanella_sp._A9_bc55__testmultiplegenomes.RAST.CDS.384 or Shewanella_sp._A9_bc55__testmultiplegenomes.RAST.CDS.4474 or Shewanella_sp._A9_bc55__testmultiplegenomes.RAST.CDS.695 or Shewanella_sp._A9_bc55__testmultiplegenomes.RAST.CDS.1461) or Shewanella_sp._A9_bc55__testmultiplegenomes.RAST.CDS.4362 | -
IMP L aspartate ligase GDP forming | GTP + L-Aspartate + IMP => 2 H+ + Phosphate + GDP + N6-(1,2-Dicarboxyethyl)-AMP | cytosol | 6.3.4.4 | Shewanella_sp._A9_bc55__testmultiplegenomes.RAST.CDS.3970 | -
N6 1 2 dicarboxyethylAMP AMP lyase fumarate forming | N6-(1,2-Dicarboxyethyl)-AMP <=> AMP + Fumarate | cytosol | 4.3.2.2 | Shewanella_sp._A9_bc55__testmultiplegenomes.RAST.CDS.117 or Shewanella_sp._A9_bc55__testmultiplegenomes.RAST.CDS.117 | -
1 5 Phosphoribosyl 5 amino 4 N succinocarboxamide imidazole AMP lyase | (S)-2-[5-Amino-1-(5-phospho-D-ribosyl)imidazole-4-carboxamido]succinate <=> H+ + Fumarate + 5-Amino-1-(5-Phospho-D-ribosyl)imidazole-4-carboxamide | cytosol | 4.3.2.2 | Shewanella_sp._A9_bc55__testmultiplegenomes.RAST.CDS.117 | -
1 5 Phosphoribosyl 5 amino 4 imidazolecarboxamide pyrophosphate phosphoribosyltransferase | H+ + Diphosphate + 5-Amino-1-(5-Phospho-D-ribosyl)imidazole-4-carboxamide <=> 5-Phospho-alpha-D-ribose 1-diphosphate + 5a4icamide | cytosol | 2.4.2.7 | Shewanella_sp._A9_bc55__testmultiplegenomes.RAST.CDS.4755 | -
5 phosphoribosylamine diphosphate phospho alpha D ribosyltransferase glutamate amidating | H2O + L-Glutamine + 5-Phospho-alpha-D-ribose 1-diphosphate => H+ + Diphosphate + L-Glutamate + 5-Phospho-beta-D-ribosylamine | cytosol | 2.4.2.14 | Shewanella_sp._A9_bc55__testmultiplegenomes.RAST.CDS.1081 | -
5 Phospho D ribosylamine glycine ligase ADP forming | ATP + Glycine + 5-Phospho-beta-D-ribosylamine => H+ + ADP + Phosphate + N1-(5-Phospho-D-ribosyl)glycinamide | cytosol | 6.3.4.13 | Shewanella_sp._A9_bc55__testmultiplegenomes.RAST.CDS.3430 | -
GDP phosphohydrolase | H2O + GDP => 2 H+ + Phosphate + GMP | cytosol | 3.6.1.42, 3.6.1.5, 3.6.1.6 | Shewanella_sp._A9_bc55__testmultiplegenomes.RAST.CDS.2962 | -
ATP GDP phosphotransferase | ATP + GDP <=> ADP + GTP | cytosol | 2.7.4.6 | Shewanella_sp._A9_bc55__testmultiplegenomes.RAST.CDS.4745 | -
ATP GMP phosphotransferase | ADP + GDP => ATP + H+ + GMP | cytosol | 2.7.4.8 | Shewanella_sp._A9_bc55__testmultiplegenomes.RAST.CDS.2560 | -
GTP phosphohydrolase | H2O + GTP => H+ + Phosphate + GDP | cytosol | 3.6.1.15, 3.6.1.5, 3.6.5.1 | Shewanella_sp._A9_bc55__testmultiplegenomes.RAST.CDS.144 or Shewanella_sp._A9_bc55__testmultiplegenomes.RAST.CDS.2022 | -
GTP diphosphohydrolase diphosphate forming | H2O + GTP => 2 H+ + Diphosphate + GMP | cytosol | 3.6.1.19, 3.6.1.8 | Shewanella_sp._A9_bc55__testmultiplegenomes.RAST.CDS.4355 | -
ATP GTP 3 diphosphotransferase | ATP + GTP => 2 H+ + AMP + Guanosine 3'-diphosphate 5'-triphosphate | cytosol | 2.7.6.5 | Shewanella_sp._A9_bc55__testmultiplegenomes.RAST.CDS.4354 or Shewanella_sp._A9_bc55__testmultiplegenomes.RAST.CDS.2562 | -
guanosine 3 diphosphate 5 triphosphate 5 phosphohydrolase | H2O + Guanosine 3'-diphosphate 5'-triphosphate => H+ + Phosphate + Guanosine 3',5'-bis(diphosphate) | cytosol | 3.6.1.11, 3.6.1.40 | Shewanella_sp._A9_bc55__testmultiplegenomes.RAST.CDS.3705 | -
guanosine 3 5 bisdiphosphate 3 diphosphohydrolase | H2O + Guanosine 3',5'-bis(diphosphate) => Diphosphate + GDP | cytosol | 3.1.7.2 | Shewanella_sp._A9_bc55__testmultiplegenomes.RAST.CDS.2562 | -
ATP sulfate adenylyltransferase | ATP + Sulfate <=> Diphosphate + Adenosine 5'-phosphosulfate | cytosol | 2.7.7.4 | Shewanella_sp._A9_bc55__testmultiplegenomes.RAST.CDS.3917 or Shewanella_sp._A9_bc55__testmultiplegenomes.RAST.CDS.3918 | -
ATP adenylylsulfate 3 phosphotransferase | ATP + Adenosine 5'-phosphosulfate => H+ + ADP + 3'-Phosphoadenylyl sulfate | cytosol | 2.7.1.25 | Shewanella_sp._A9_bc55__testmultiplegenomes.RAST.CDS.3920 | -
ADP ribose ribophosphohydrolase | H2O + ADPribose => 2 H+ + AMP + Alpha-D-Ribose 5-phosphate | cytosol | 3.6.1.-, 3.6.1.13, 3.6.1.21 | Shewanella_sp._A9_bc55__testmultiplegenomes.RAST.CDS.2038 | -
ATP dAMP phosphotransferase | ATP + H+ + DAMP <=> ADP + DADP | cytosol | 2.7.4.11, 2.7.4.3 | Shewanella_sp._A9_bc55__testmultiplegenomes.RAST.CDS.5 | -
dATP pyruvate 2 O phosphotransferase | Pyruvate + DATP <=> H+ + Phosphoenolpyruvate + DADP | cytosol | 2.7.1.40 | Shewanella_sp._A9_bc55__testmultiplegenomes.RAST.CDS.792 | -
dGTP pyruvate 2 O phosphotransferase | Pyruvate + DGTP <=> H+ + Phosphoenolpyruvate + DGDP | cytosol | 2.7.1.40 | Shewanella_sp._A9_bc55__testmultiplegenomes.RAST.CDS.792 | -
ATP dGMP phosphotransferase | ATP + H+ + DGMP <=> ADP + DGDP | cytosol | 2.7.4.12, 2.7.4.8 | Shewanella_sp._A9_bc55__testmultiplegenomes.RAST.CDS.2560 | -
2 Deoxyadenosine 5 monophosphate phosphohydrolase | H2O + DAMP => Phosphate + Deoxyadenosine | cytosol | 3.1.3.5 | (Shewanella_sp._A9_bc55__testmultiplegenomes.RAST.CDS.1461 or Shewanella_sp._A9_bc55__testmultiplegenomes.RAST.CDS.384 or Shewanella_sp._A9_bc55__testmultiplegenomes.RAST.CDS.4474 or Shewanella_sp._A9_bc55__testmultiplegenomes.RAST.CDS.695 or Shewanella_sp._A9_bc55__testmultiplegenomes.RAST.CDS.1840) or Shewanella_sp._A9_bc55__testmultiplegenomes.RAST.CDS.4362 or Shewanella_sp._A9_bc55__testmultiplegenomes.RAST.CDS.4362 | -
Deoxyadenosine aminohydrolase | H2O + H+ + Deoxyadenosine => Ammonium + Deoxyinosine | cytosol | 3.5.4.4 | Shewanella_sp._A9_bc55__testmultiplegenomes.RAST.CDS.3294 | -
XTP pyrophosphohydrolase | H2O + XTP => 2 H+ + Diphosphate + Xanthosine 5'-phosphate | cytosol | 3.6.1.-, 3.6.1.19, 3.6.1.66 | Shewanella_sp._A9_bc55__testmultiplegenomes.RAST.CDS.4259 | -
ATP dIDP phosphotransferase | ATP + DIDP; 2'-deoxyinosine-5'-diphosphate(3-) <=> ADP + DITP(4-) | cytosol | 2.7.4.6 | Shewanella_sp._A9_bc55__testmultiplegenomes.RAST.CDS.4745 | -
2 Deoxyinosine 5 triphosphate pyrophosphohydrolase | H2O + DITP(4-) => 2 H+ + Diphosphate + DIMP C10H12N4O7P | cytosol | 3.6.1.-, 3.6.1.19 | Shewanella_sp._A9_bc55__testmultiplegenomes.RAST.CDS.4259 | -
2 3 Cyclic AMP 3 nucleotidohydrolase | H2O + 2',3'-Cyclic AMP => H+ + 3 AMP | cytosol | 3.1.4.16 | Shewanella_sp._A9_bc55__testmultiplegenomes.RAST.CDS.1840 or Shewanella_sp._A9_bc55__testmultiplegenomes.RAST.CDS.961 | -
2 3 Cyclic GMP 3 nucleotidohydrolase | H2O + 2',3'-Cyclic GMP => H+ + Guanosine 3 phosphate | cytosol | 3.1.4.16 | Shewanella_sp._A9_bc55__testmultiplegenomes.RAST.CDS.1840 or Shewanella_sp._A9_bc55__testmultiplegenomes.RAST.CDS.961 | -
R06605 | 5hxudidzcba => CO2 + alltn_R | cytosol | - | unknown gene | -
5 carboxyamino 1 5 phospho D ribosylimidazole carboxymutase | 5-phosphoribosyl-5-carboxyaminoimidazole <=> 5-amino-1-(5-phospho-D-ribosyl)imidazole-4-carboxylate | cytosol | 5.4.99.18 | Shewanella_sp._A9_bc55__testmultiplegenomes.RAST.CDS.4386 | -
1 5 Phosphoribosyl 5 amino 4 carboxyimidazole L aspartate ligase ADP forming | ATP + L-Aspartate + 5-amino-1-(5-phospho-D-ribosyl)imidazole-4-carboxylate => H+ + ADP + Phosphate + (S)-2-[5-Amino-1-(5-phospho-D-ribosyl)imidazole-4-carboxamido]succinate | cytosol | 6.3.2.6 | Shewanella_sp._A9_bc55__testmultiplegenomes.RAST.CDS.1001 | -
2 Deoxyadenosine 5 diphosphate oxidized thioredoxin 2 oxidoreductase | ADP + Reduced thioredoxin => H2O + DADP + Oxidized thioredoxin | cytosol | 1.17.4.1 | Shewanella_sp._A9_bc55__testmultiplegenomes.RAST.CDS.743 or Shewanella_sp._A9_bc55__testmultiplegenomes.RAST.CDS.742 | -
2 Deoxyadenosine 5 triphosphate oxydized thioredoxin 2 oxidoreductase | ATP + Reduced thioredoxin => H2O + DATP + Oxidized thioredoxin | cytosol | 1.17.4.2 | Shewanella_sp._A9_bc55__testmultiplegenomes.RAST.CDS.1143 | -
ATP dADP phosphotransferase | ADP + DATP => ATP + DADP | cytosol | 2.7.4.6 | Shewanella_sp._A9_bc55__testmultiplegenomes.RAST.CDS.4745 | -
2 Deoxyguanosine 5 diphosphate oxidized thioredoxin 2 oxidoreductase | GDP + Reduced thioredoxin => H2O + DGDP + Oxidized thioredoxin | cytosol | 1.17.4.1 | (Shewanella_sp._A9_bc55__testmultiplegenomes.RAST.CDS.3515 or Shewanella_sp._A9_bc55__testmultiplegenomes.RAST.CDS.3703) or Shewanella_sp._A9_bc55__testmultiplegenomes.RAST.CDS.743 or Shewanella_sp._A9_bc55__testmultiplegenomes.RAST.CDS.742 | -
2 Deoxyguanosine 5 triphosphate oxydized thioredoxin 2 oxidoreductase | GTP + Reduced thioredoxin => H2O + DGTP + Oxidized thioredoxin | cytosol | 1.17.4.2 | Shewanella_sp._A9_bc55__testmultiplegenomes.RAST.CDS.1143 | -
2 Deoxyguanosine 5 triphosphate diphosphohydrolase | H2O + DGTP => 2 H+ + Diphosphate + DGMP | cytosol | 3.6.1.-, 3.6.1.19 | Shewanella_sp._A9_bc55__testmultiplegenomes.RAST.CDS.4355 | -
2 Deoxyguanosine 5 monophosphate phosphohydrolase | H2O + DGMP => Phosphate + Deoxyguanosine | cytosol | 3.1.3.5 | Shewanella_sp._A9_bc55__testmultiplegenomes.RAST.CDS.4362 or Shewanella_sp._A9_bc55__testmultiplegenomes.RAST.CDS.4362 or (Shewanella_sp._A9_bc55__testmultiplegenomes.RAST.CDS.1840 or Shewanella_sp._A9_bc55__testmultiplegenomes.RAST.CDS.695 or Shewanella_sp._A9_bc55__testmultiplegenomes.RAST.CDS.384 or Shewanella_sp._A9_bc55__testmultiplegenomes.RAST.CDS.4474 or Shewanella_sp._A9_bc55__testmultiplegenomes.RAST.CDS.1461) | -
ATP dGDP phosphotransferase | ADP + DGTP => ATP + DGDP | cytosol | 2.7.4.6 | Shewanella_sp._A9_bc55__testmultiplegenomes.RAST.CDS.4745 | -
ITP phosphohydrolase | H2O + ITP => H+ + Phosphate + IDP | cytosol | 3.6.1.-, 3.6.1.15, 3.6.1.5 | Shewanella_sp._A9_bc55__testmultiplegenomes.RAST.CDS.3747 | -
ATP IDP phosphotransferase | ATP + IDP <=> ADP + ITP | cytosol | 2.7.4.6 | Shewanella_sp._A9_bc55__testmultiplegenomes.RAST.CDS.4745 | -
Inosine 5 triphosphate pyrophosphohydrolase | H2O + ITP => 2 H+ + Diphosphate + IMP | cytosol | 3.6.1.-, 3.6.1.19, 3.6.1.8 | Shewanella_sp._A9_bc55__testmultiplegenomes.RAST.CDS.4259 | -

Subsystem: Purine metabolism